BiGGr 562_46200: Glycine and Serine Metabolism
Organism: Escherichia coli (genome 562.46200)
18 reactions and 20 genes.
The model file names no subsystems; reactions are grouped by the subsystem or pathway that their identifiers have in BiGG, VMH, KEGG or MetaCyc, so a group may be only a fragment of its pathway.

1. L-threonine dehydrogenase, EC 1.1.1.103
   NAD(1-) + L-threonine zwitterion -> L-2-amino-3-oxobutanoic acid + hydron + NADH(2-)  (cytosol)
   Genes: AFEMPKIA_00111 or AFEMPKIA_00137

2. glycine C-acetyltransferase, EC 2.3.1.29, 2.3.1.37
   acetyl-CoA(4-) + glycine <-> L-2-amino-3-oxobutanoic acid + coenzyme A(4-)  (cytosol)
   Genes: AFEMPKIA_00761

3. (S)-alpha-hydroxyglutarate dehydrogenase, EC 1.1.1.272, 1.1.1.399, 1.1.1.
   (S)-2-hydroxyglutarate(2-) + NAD(1-) <-> 2-oxoglutarate(2-) + hydron + NADH(2-)  (cytosol)
   Genes: AFEMPKIA_00847

4. (R)-alpha-hydroxyglutarate dehydrogenase
   NAD(1-) + (R)-2-hydroxyglutarate(2-) <-> 2-oxoglutarate(2-) + hydron + NADH(2-)  (cytosol)
   Genes: AFEMPKIA_00847

5. L-serine dehydrogenase, EC 1.1.1.276
   NADP(3-) + L-serine <-> L-3-oxoalanine zwitterion + hydron + NADPH(4-)  (cytosol)
   Genes: AFEMPKIA_02203

6. D-serine dehydrogenase
   NADP(3-) + D-serine <-> L-3-oxoalanine zwitterion + hydron + NADPH(4-)  (cytosol)
   Genes: AFEMPKIA_02203

7. glycerate kinase, EC 2.7.1.165, 2.7.1.31
   ATP(4-) + D-glycerate -> 2-phosphonato-D-glycerate(3-) + ADP(3-) + hydron  (cytosol)
   Genes: AFEMPKIA_00625

8. phospho-L-serine phosphatase (periplasmic), EC 3.1.3.3
   H2O + O-phosphonato-L-serine(2-) -> phosphate + L-serine  (periplasm)
   Genes: AFEMPKIA_04083 or AFEMPKIA_03296

9. sarcosine oxidase, EC 1.5.3.1
   H2O + dioxygen + sarcosine -> formaldehyde + glycine + hydrogen peroxide  (cytosol)
   Genes: AFEMPKIA_02656

10. glycine hydroxymethyltransferase, reversible, EC 2.1.2.1
   L-serine + (6S)-5,6,7,8-tetrahydrofolate(2-) <-> glycine + H2O + (6R)-5,10-methylenetetrahydrofolate(2-)  (cytosol)
   Genes: AFEMPKIA_01235

11. 4-hydroxy-L-threonine aldolase
   4-hydroxy-L-threonine <-> (Z)-1,2-ethenediol + glycine  (cytosol)
   Genes: AFEMPKIA_02833

12. N-methyltryptophan oxidase, EC 1.5.3.2
   3-(1H-indol-3-yl)-2-(methylamino)propanoic acid + H2O + dioxygen -> formaldehyde + hydrogen peroxide + L-tryptophan zwitterion  (cytosol)
   Genes: AFEMPKIA_02656

13. phosphoglycerate dehydrogenase, EC 1.1.1.95
   3-phosphonato-D-glycerate(3-) + NAD(1-) -> 3-phosphonatooxypyruvate(3-) + hydron + NADH(2-)  (cytosol)
   Genes: AFEMPKIA_00847

14. phosphoserine transaminase, EC 2.6.1.52
   3-phosphonatooxypyruvate(3-) + L-glutamate(1-) -> 2-oxoglutarate(2-) + O-phosphonato-L-serine(2-)  (cytosol)
   Genes: AFEMPKIA_02796

15. phosphoserine phosphatase (L-serine), EC 3.1.3.3
   H2O + O-phosphonato-L-serine(2-) -> phosphate + L-serine  (cytosol)
   Genes: AFEMPKIA_03758

16. L-serine deaminase, EC 4.3.1.15, 4.3.1.17, 4.3.1.19
   L-serine -> ammonium + pyruvate  (cytosol)
   Genes: AFEMPKIA_00635 or AFEMPKIA_01970 or AFEMPKIA_01015 or AFEMPKIA_04473 or AFEMPKIA_00630

17. D-serine deaminase, EC 4.3.1.18
   D-serine -> ammonium + pyruvate  (cytosol)
   Genes: AFEMPKIA_01415

18. S-2-hydroxyglutarate oxidase
   (S)-2-hydroxyglutarate(2-) + dioxygen -> 2-oxoglutarate(2-) + hydrogen peroxide  (cytosol)
   Genes: AFEMPKIA_01161

Genes: AFEMPKIA_00635, AFEMPKIA_01970, AFEMPKIA_01015, AFEMPKIA_04473, AFEMPKIA_00630, AFEMPKIA_00111, AFEMPKIA_00137, AFEMPKIA_01235, AFEMPKIA_00761, AFEMPKIA_00625, AFEMPKIA_02796, AFEMPKIA_03758, AFEMPKIA_00847, AFEMPKIA_04083, AFEMPKIA_03296, AFEMPKIA_02656, AFEMPKIA_01415, AFEMPKIA_02203, AFEMPKIA_01161, AFEMPKIA_02833